bin8.mdl (vicru93/Community-scale-metabolic-modelling-in-AD): Methane metabolism
Organism: an organism or community that the file does not name
3 reactions and 4 genes.
The model file names no subsystems; reactions are grouped by the subsystem or pathway that their identifiers have in BiGG, VMH, KEGG or MetaCyc, so a group may be only a fragment of its pathway.

- ATP + D-fructose-6-phosphate => ADP + H+ + D-fructose-1,6-bisphosphate in the cytosol. ATP:D-fructose-6-phosphate 1-phosphotransferase (EC 2.7.1.11), encoded by bin8_SPAdes_re-assembly_contigs.fa_assembly.RAST.CDS.589_mRNA and bin8_SPAdes_re-assembly_contigs.fa_assembly.RAST.CDS.589.
- D-fructose-1,6-bisphosphate <=> Glycerone-phosphate + Glyceraldehyde3-phosphate in the cytosol. D-fructose-1,6-bisphosphate D-glyceraldehyde-3-phosphate-lyase (glycerone-phosphate-forming) (EC 4.1.2.13), encoded by bin8_SPAdes_re-assembly_contigs.fa_assembly.RAST.CDS.1023_mRNA and bin8_SPAdes_re-assembly_contigs.fa_assembly.RAST.CDS.1023.
- GSH + Formaldehyde <=> S-(Hydroxymethyl)glutathione in the cytosol. S-(hydroxymethyl)glutathione synthase (EC 4.4.1.22), no gene assigned.

Genes: bin8_SPAdes_re-assembly_contigs.fa_assembly.RAST.CDS.589_mRNA, bin8_SPAdes_re-assembly_contigs.fa_assembly.RAST.CDS.589, bin8_SPAdes_re-assembly_contigs.fa_assembly.RAST.CDS.1023_mRNA, bin8_SPAdes_re-assembly_contigs.fa_assembly.RAST.CDS.1023